Cardiolipin Biosynthesis CL(10:0/a-15:0/i-19:0/23:0) (SMP0179856)

Organism: Homo sapiens
Category: Metabolic

Summary
Cardiolipin (CL) is an important component of the inner mitochondrial membrane where it constitutes about 20% of the total lipid composition. It is essential for the optimal function of numerous enzymes that are involved in mitochondrial energy metabolism (Wikipedia). Cardiolipin biosynthesis occurs mainly in the mitochondria, but there also exists an alternative synthesis route for CDP-diacylglycerol that takes place in the endoplasmic reticulum. This second route may supplement this pathway. All membrane-localized enzymes are coloured dark green in the image. First, dihydroxyacetone phosphate (or glycerone phosphate) from glycolysis is used by the cytosolic enzyme glycerol-3-phosphate dehydrogenase [NAD(+)] to synthesize sn-glycerol 3-phosphate. Second, the mitochondrial outer membrane enzyme glycerol-3-phosphate acyltransferase esterifies an acyl-group to the sn-1 position of sn-glycerol 3-phosphate to form 1-acyl-sn-glycerol 3-phosphate (lysophosphatidic acid or LPA). Third, the enzyme 1-acyl-sn-glycerol-3-phosphate acyltransferase converts LPA into phosphatidic acid (PA or 1,2-diacyl-sn-glycerol 3-phosphate) by esterifying an acyl-group to the sn-2 position of the glycerol backbone. PA is then transferred to the inner mitochondrial membrane to continue cardiolipin synthesis. Fourth, magnesium-dependent phosphatidate cytidylyltransferase catalyzes the conversion of PA into CDP-diacylglycerol. Fifth, CDP-diacylglycerol--glycerol-3-phosphate 3-phosphatidyltransferase synthesizes phosphatidylglycerophosphate (PGP). Sixth, phosphatidylglycerophosphatase and protein-tyrosine phosphatase dephosphorylates PGP to form phosphatidylglycerol (PG). Last, cardiolipin synthase catalyzes the synthesis of cardiolipin by transferring a phosphatidyl group from a second CDP-diacylglycerol to PG. It requires a divalent metal cation cofactor.

References
PMID 16678169, PMID 21173190, PMID 22409430, PMID 18238778, PMID 16460752, PMID 24549054, PMID 7772607, PMID 14702039, PMID 17974005